GCA_900637515.1 (dienerlab/2026_strain_course): L-citrulline degradation
Organism: an organism or community that the file does not name
3 reactions and 2 genes.

reaction | equation | compartment | EC | gene rule | PMID
ATP:carbamate phosphotransferase | ATP + Carbamate <=> ADP + Carbamoylphosphate | cytosol | 2.7.2.2 | LR134375_1_578 | -
Carbamoyl-phosphate:L-ornithine carbamoyltransferase | Carbamoylphosphate + Ornithine => Phosphate + H+ + Citrulline | cytosol | 2.1.3.3 | LR134375_1_487 | -
carbamate hydro-lyase | 2 H+ + Carbamate <=> CO2 + NH3 | cytosol | 3.5.1.110, 4.2.1.104 | - | -

Genes: LR134375_1_578, LR134375_1_487